AGORA2 Salmonella enterica subsp enterica serovar Enteritidis str 642044 4 1: Urea cycle
Organism: Salmonella enterica subsp enterica serovar Enteritidis str 642044 4 1
8 reactions and 20 genes.

1. N-acetylglutamate synthase, EC 2.3.1.1
   Acetyl-CoA + L-glutamate -> N-acetyl-L-glutamate(2-) + CoA + H+  (cytosol)
   Genes: 984218.3.3262_1.peg

2. Acetylornithine deacetylase, reversible, EC 3.5.1.14, 3.5.1.16
   N(2)-acetyl-L-ornithine + H2O <-> Acetate + Ornithine  (cytosol)
   Genes: 984218.3.1299_8.peg or 984218.3.1910_14.peg or 984218.3.669_10.peg

3. Glycine Amidinotransferase, Cytosolic, EC 2.1.4.1
   L-arginine + Glycine <-> guanidinoacetic acid + Ornithine  (cytosol)
   Genes: WP_000130175.1 or SEEE4441_RS30815 or SEEE4441_RS37250 or SEEE4441_RS40120

4. ornithine carbamoyltransferase, EC 2.1.3.3
   Carbamoyl phosphate + Ornithine <-> L-citrulline + H+ + phosphate  (cytosol)
   Genes: 984218.3.1540_21.peg or 984218.3.1546_21.peg

5. Ornithine Decarboxylase, EC 4.1.1.17
   H+ + Ornithine -> CO2 + Putrescine  (cytosol)
   Genes: (WP_000839732.1 or SEEE4441_RS46035 or SEEE4441_RS41390 or WP_001292402.1) or (SEEE4441_RS26205 or WP_000132307.1 or WP_000056599.1 or SEEE4441_RS41885)

6. Spermidine Synthase, EC 2.5.1.16
   S-Adenosylmethioninamine + Putrescine -> 5-Methylthioadenosine + H+ + Spermidine  (cytosol)
   Genes: SEEE4441_RS28765

7. N-acetyl-g-glutamyl-phosphate reductase, EC 1.2.1.38
   2-acetamido-5-oxopentanoate + NADP+ + phosphate <-> N-acetyl-L-gamma-glutamyl phosphate(3-) + H+ + NADPH  (cytosol)
   Genes: 984218.3.3431.peg

8. L-Glutamate 5-Semialdehyde Dehydratase (Spontaneous)
   L-Glutamate 5-semialdehyde -> 1-Pyrroline-5-carboxylate + H2O + H+  (cytosol)